Starch and sucrose metabolism in Staphylococcus aureus M0408
Subsystem of AGORA2 Staphylococcus aureus M0408, a genome-scale metabolic model of Staphylococcus aureus M0408, version 2.01. It holds 5 reactions and 4 genes.

reaction | equation | compartment | EC | gene rule | PMID
FFSD: beta-fructofuranosidase | H2O + Sucrose 6-phosphate -> D-Fructose + D-Glucose 6-phosphate | cytosol | 3.2.1.26 | - | -
MALT: Alpha-Glucosidase | H2O + Maltose -> 2 D-glucose | cytosol | 3.2.1.20 | SYY_RS12775 | -
MALT6PH: maltose-6-phosphate hydrolase | H2O + Maltose 6-phosphate -> D-Glucose 6-phosphate + D-glucose | cytosol | 3.2.1.122 | - | -
MALTATr: maltose O-acetyltransferase | Acetyl-CoA + Maltose <-> Acetyl-maltose + CoA | cytosol | 2.3.1.79 | SYY_RS08600 or SYY_RS07250 | -
TRE6PH: trehalose-6-phosphate hydrolase | H2O + alpha,alpha-Trehalose 6-phosphate -> D-Glucose 6-phosphate + D-glucose | cytosol | 3.2.1.93 | SYY_RS09375 | -